One subsystem of SRR9275248.asm1 (Gibbons-Lab/2021_microbiome_course_data), a genome-scale metabolic model of an organism or community that the file does not name: 13 reactions and 16 genes.
The model file names no subsystems; reactions are grouped by the subsystem or pathway that their identifiers have in BiGG, VMH, KEGG or MetaCyc, so a group may be only a fragment of its pathway.

1. FRD, EC 1.3.5.1
   FADH2 + Fumarate => FAD + Succinate  (cytosol)
   Genes: k141_11_9 or (k141_11_4 and k141_11_9)
   Rhea 30343, 30344; KEGG R00408; MetaNetX MNXR99636

2. Succinyl-CoA synthetase (ADP-forming), EC 6.2.1.5
   ATP + CoA + Succinate <=> ADP + Phosphate + Succinyl-CoA  (cytosol)
   Genes: k141_8_32 and k141_8_33
   Rhea 17661, 17662; KEGG R00405; MetaNetX MNXR104635

3. Fumarate reductase
   Fumarate + Menaquinol 8 => Menaquinone 8 + Succinate  (cytosol)
   Genes: k141_11_9 or (k141_11_4 and k141_11_9) or (k141_11_9 and k141_28_181)
   Rhea 29215, 29216; MetaNetX MNXR99637

4. Fumarate reductase, EC 1.3.99.1
   2-Demethylmenaquinol 8 + Fumarate => 2-Demethylmenaquinone 8 + Succinate  (cytosol)
   Genes: k141_11_9 or (k141_11_4 and k141_11_9) or (k141_11_9 and k141_28_181)
   MetaNetX MNXR99639

5. Fumarase, EC 4.2.1.2
   Fumarate + H2O <=> L-Malate  (cytosol)
   Genes: k141_10_28
   Rhea 12460, 12461; KEGG R01082; MetaNetX MNXR99705

6. Malate dehydrogenase, EC 1.1.1.299, 1.1.1.37
   L-Malate + NAD+ <=> H+ + NADH + Oxaloacetate  (cytosol)
   Genes: k141_27_13 or k141_28_242
   Rhea 21432, 21433; KEGG R00342; MetaNetX MNXR101439

7. Citrate synthase, EC 2.3.3.1, 2.3.3.16, 2.3.3.3
   Acetyl-CoA + H2O + Oxaloacetate => Citrate + CoA + H+  (cytosol)
   Genes: k141_31_29
   Rhea 16845, 16846; KEGG R00351; MetaNetX MNXR96920

8. Aconitate hydratase, EC 4.2.1.3
   Citrate <=> Isocitrate  (cytosol)
   Genes: k141_28_161 or k141_6_22 or (k141_6_22 and k141_6_23)
   Rhea 10336, 10337; KEGG R01324; MetaNetX MNXR95384

9. Aconitase (half-reaction B, Isocitrate hydro-lyase), EC 4.2.1.3
   Cis-Aconitate + H2O <=> Isocitrate  (cytosol)
   Genes: k141_28_161 or k141_6_22
   Rhea 22144, 22145; KEGG R01900; MetaNetX MNXR95387

10. Isocitrate dehydrogenase (NADP), EC 1.1.1.42
   Isocitrate + NADP+ <=> 2-Oxoglutarate + CO2 + NADPH  (cytosol)
   Genes: k141_34_19 or k141_3_10
   Rhea 19629, 19630; KEGG R00267; MetaNetX MNXR100781

11. 2-Oxogluterate dehydrogenase, EC 1.2.1.52, 1.2.4.2, 1.8.1.4, 2.3.1.61
   2-Oxoglutarate + CoA + NAD+ => CO2 + NADH + Succinyl-CoA  (cytosol)
   Genes: k141_28_93 or k141_31_155
   Rhea 27786, 27787; KEGG R08549; MetaNetX MNXR95655

12. Aconitase (half-reaction A, Citrate hydro-lyase), EC 4.2.1.3
   Citrate <=> Cis-Aconitate + H2O  (cytosol)
   Genes: k141_28_161 or k141_6_22
   Rhea 10228, 10229; KEGG R01325; MetaNetX MNXR95386

13. Succinate dehydrogenase, EC 1.3.5.1
   FADH2 + Fumarate => FAD + Succinate  (cytosol)
   Genes: k141_11_9 or k141_28_181 or (k141_11_4 and k141_11_9)
   Rhea 30343, 30344; KEGG R00408; MetaNetX MNXR99636

Subsystem: Citric Acid Cycle